# Cardiolipin Biosynthesis CL(11:0/13:0/a-15:0/i-17:0) (PW259915)

Organism: Mus musculus
Category: Metabolic
Propagated by homology from PW185415

## Summary
Cardiolipin (CL) is an important component of the inner mitochondrial membrane where it constitutes about 20% of the total lipid composition. It is essential for the optimal function of numerous enzymes that are involved in mitochondrial energy metabolism (Wikipedia). Cardiolipin biosynthesis occurs mainly in the mitochondria, but there also exists an alternative synthesis route for CDP-diacylglycerol that takes place in the endoplasmic reticulum. This second route may supplement this pathway. All membrane-localized enzymes are coloured dark green in the image. First, dihydroxyacetone phosphate (or glycerone phosphate) from glycolysis is used by the cytosolic enzyme glycerol-3-phosphate dehydrogenase [NAD(+)] to synthesize sn-glycerol 3-phosphate. Second, the mitochondrial outer membrane enzyme glycerol-3-phosphate acyltransferase esterifies an acyl-group to the sn-1 position of sn-glycerol 3-phosphate to form 1-acyl-sn-glycerol 3-phosphate (lysophosphatidic acid or LPA). Third, the enzyme 1-acyl-sn-glycerol-3-phosphate acyltransferase converts LPA into phosphatidic acid (PA or 1,2-diacyl-sn-glycerol 3-phosphate) by esterifying an acyl-group to the sn-2 position of the glycerol backbone. PA is then transferred to the inner mitochondrial membrane to continue cardiolipin synthesis. Fourth, magnesium-dependent phosphatidate cytidylyltransferase catalyzes the conversion of PA into CDP-diacylglycerol. Fifth, CDP-diacylglycerol--glycerol-3-phosphate 3-phosphatidyltransferase synthesizes phosphatidylglycerophosphate (PGP). Sixth, phosphatidylglycerophosphatase and protein-tyrosine phosphatase dephosphorylates PGP to form phosphatidylglycerol (PG). Last, cardiolipin synthase catalyzes the synthesis of cardiolipin by transferring a phosphatidyl group from a second CDP-diacylglycerol to PG. It requires a divalent metal cation cofactor.

## Reactions among these elements
1. Dihydroxyacetone phosphate + NADH => Glycerol 3-phosphate + NAD; catalyst: Glycerol-3-phosphate dehydrogenase [NAD(+)], cytoplasmic (Gpd1)

## Proteins
Glycerol-3-phosphate dehydrogenase [NAD(+)], cytoplasmic (Gpd1, P13707); Glycerol-3-phosphate dehydrogenase [NAD(+)], cytoplasmic (Gpd1, Q5DTS5); 1-Acyl-sn-glycerol-3-phosphate acyltransferase epsilon (Agpat5, Q9D1E8); 1-acyl-sn-glycerol-3-phosphate acyltransferase epsilon (Agpat5, Q8CGN6); Phosphatidate cytidylyltransferase 2 (Cds2, Q99L43); Phosphatidate cytidylyltransferase 2 (Cds2, Q6NSU1); CDP-diacylglycerol--glycerol-3-phosphate 3-phosphatidyltransferase, mitochondrial (Pgs1, Q8BHF7); CDP-diacylglycerol--glycerol-3-phosphate 3-phosphatidyltransferase, mitochondrial (Pgs1, Q8R4R7); Phosphatidylglycerophosphatase and protein-tyrosine phosphatase 1 (Ptpmt1, Q66GT5); Phosphatidylglycerophosphatase and protein-tyrosine phosphatase 1 (Ptpmt1, Q9D622); Glycerol-3-phosphate acyltransferase; Cardiolipin synthase

## Genes in the diagram
Gpam, Crls1

## Metabolites
CDP-DG(a-15:0/i-17:0); Coenzyme A; Cytidine monophosphate; Cytidine triphosphate; Dihydroxyacetone phosphate; Glycerol 3-phosphate; Hydrogen Ion; NAD; NADH; PG(16:0/16:0); Phosphate; Pyrophosphate; Tridecanoyl-CoA; Undecanoyl-CoA; Water